KBase model GCF_001719165.1: Porphyrin and chlorophyll metabolism
Organism: Erythrobacter litoralis
33 reactions and 25 genes.
The model file names no subsystems; reactions are grouped by the subsystem or pathway that their identifiers have in BiGG, VMH, KEGG or MetaCyc, so a group may be only a fragment of its pathway.

1. Uroporphyrinogen I carboxy-lyase (rxn03384_c0), EC 4.1.1.37
   4 H+ + UroporphyrinogenI ⇌ 4 CO2 + CoproporphyrinogenI  (cytosol)
   Genes: Ga0102493_RS00005
   KEGG R04972

2. chlorophyllide-a:NADP+ oxidoreductase (rxn04159_c0), EC 1.3.1.75
   NADPH + H+ + Divinyl chlorophyllide a ⇌ NADP + Chlorophyllide  (cytosol)
   Genes: Ga0102493_RS03305
   KEGG R06272

3. ATP-dependent ferredoxin:protochlorophyllide-a 7,8-oxidoreductase (rxn04160_c0), EC 1.18.-.-, 1.3.7.7
   H2O + ATP + H+ + Protochlorophyllide ⇌ ADP + Phosphate + Chlorophyllide  (cytosol)
   Genes: Ga0102493_RS04345 or Ga0102493_RS04340 or Ga0102493_RS04330
   KEGG R06282

4. chlorophyllide-a:phytyl-diphosphate phytyltransferase (rxn04161_c0), EC 2.5.1.62
   H+ + Chlorophyllide + Phytyl diphosphate ⇌ PPi + Chlorophyll a  (cytosol)
   Genes: Ga0102493_RS04365
   KEGG R06284

5. Chlorophyllide-a:NADP+ 7,8-oxidoreductase (rxn02716_c0), EC 1.3.1.33
   NADP + Chlorophyllide ⇌ NADPH + H+ + Protochlorophyllide  (cytosol)
   Genes: Ga0102493_RS03290
   KEGG R03845

6. chlorophyllide-a:NADP+ oxidoreductase (rxn04705_c0), EC 1.3.1.75
   NADPH + H+ + Divinylprotochlorophyllide ⇌ NADP + Protochlorophyllide  (cytosol)
   Genes: Ga0102493_RS03305
   KEGG R06896

7. rxn04158 (rxn04158_c0)
   2 H+ + Divinylprotochlorophyllide ⇌ Protochlorophyllide  (cytosol)
   Genes: Ga0102493_RS13210
   KEGG R06271

8. L-Glutamate:tRNA(Glu) ligase (AMP-forming) (rxn06937_c0), EC 6.1.1.17, 6.1.1.24
   ATP + L-Glutamate + tRNA-Glu → PPi + AMP + H+ + L-Glutamyl-tRNA-Glu  (cytosol)
   Genes: Ga0102493_RS07380
   KEGG R05578

9. 5-aminolevulinate hydro-lyase (adding 5-aminolevulinate and cyclizing; porphobilinogen-forming) (rxn00029_c0), EC 4.2.1.24
   2 5-Aminolevulinate → 2 H2O + H+ + Porphobilinogen  (cytosol)
   Genes: Ga0102493_RS00155
   KEGG R00036

10. porphobilinogen:(4-[2-carboxyethyl]-3-[carboxymethyl]pyrrol-2-yl)methyltransferase (hydrolysing) (rxn00060_c0), EC 2.5.1.61, 4.3.1.8
   H2O + 4 Porphobilinogen → 4 NH3 + Hydroxymethylbilane  (cytosol)
   Genes: Ga0102493_RS04965
   KEGG R00084

11. Hydroxymethylbilane hydro-lyase(cyclizing) (rxn02264_c0), EC 4.2.1.75
   Hydroxymethylbilane ⇌ H2O + UroporphyrinogenIII  (cytosol)
   Genes: Ga0102493_RS04970
   KEGG R03165

12. Uroporphyrinogen-III carboxy-lyase (rxn02288_c0), EC 4.1.1.37
   4 H+ + UroporphyrinogenIII ⇌ 4 CO2 + CoproporphyrinogenIII  (cytosol)
   Genes: Ga0102493_RS00005
   KEGG R03197

13. coproporphyrinogen-III:S-adenosyl-L-methionine oxidoreductase(decarboxylating) (rxn04704_c0), EC 1.3.98.3, 1.3.99.22
   2 S-Adenosyl-L-methionine + CoproporphyrinogenIII ⇌ 2 CO2 + 2 L-Methionine + ProtoporphyrinogenIX + 2 5'-Deoxyadenosine  (cytosol)
   Genes: Ga0102493_RS04165
   KEGG R06895

14. Coproporphyrinogen:oxygen oxidoreductase(decarboxylating) (rxn02303_c0), EC 1.3.3.3
   O2 + 2 H+ + CoproporphyrinogenIII ⇌ 2 H2O + 2 CO2 + ProtoporphyrinogenIX  (cytosol)
   Genes: Ga0102493_RS03895
   KEGG R03220

15. Protoporphyrinogen-IX:oxygen oxidoreductase (rxn02304_c0), EC 1.3.3.4
   3 O2 + 2 ProtoporphyrinogenIX → 6 H2O + 2 Protoporphyrin  (cytosol)
   KEGG R03222

16. Magnesium-protoporphyrin IX chelatase (rxn02733_c0), EC 6.6.1.1
   H2O + ATP + Mg + Protoporphyrin ⇌ ADP + Phosphate + 3 H+ + Mg-protoporphyrin IX  (cytosol)
   Genes: Ga0102493_RS04450 or Ga0102493_RS04335 or Ga0102493_RS04445
   KEGG R03877

17. S-adenosyl-L-methionine:magnesium-protoporphyrin-IX O-methyltransferase (rxn02959_c0), EC 2.1.1.11
   S-Adenosyl-L-methionine + Mg-protoporphyrin IX ⇌ S-Adenosyl-homocysteine + Mg-Protoporphyrin IX 13-monomethyl ester  (cytosol)
   Genes: Ga0102493_RS04325
   KEGG R04237

18. magnesium-protoporphyrin-IX 13-monomethyl ester,NADPH:oxygen oxidoreductase (hydroxylating) (rxn04152_c0), EC 1.14.13.81
   NADPH + O2 + H+ + Mg-Protoporphyrin IX 13-monomethyl ester ⇌ H2O + NADP + 13(1)-Hydroxy-Mg-protoporphyrin IX 13-monomethyl ester  (cytosol)
   Genes: Ga0102493_RS04295
   KEGG R06265

19. magnesium-protoporphyrin-IX 13-monomethyl ester,NADPH:oxygen oxidoreductase (hydroxylating) (rxn04153_c0), EC 1.14.13.81
   NADPH + O2 + H+ + 13(1)-Hydroxy-Mg-protoporphyrin IX 13-monomethyl ester ⇌ 2 H2O + NADP + 13(1)-Oxo-Mg-protoporphyrin IX 13-monomethyl ester  (cytosol)
   Genes: Ga0102493_RS04295
   KEGG R06266

20. magnesium-protoporphyrin-IX 13-monomethyl ester,NADPH:oxygen oxidoreductase (hydroxylating) (rxn04154_c0), EC 1.14.13.81
   NADPH + O2 + 13(1)-Oxo-Mg-protoporphyrin IX 13-monomethyl ester ⇌ 2 H2O + NADP + Divinylprotochlorophyllide  (cytosol)
   Genes: Ga0102493_RS04295
   KEGG R06267

21. chlorophyllide-a:NADP+ 7,8-oxidoreductase (rxn04162_c0), EC 1.3.1.33
   NADP + Divinyl chlorophyllide a ⇌ NADPH + H+ + Divinylprotochlorophyllide  (cytosol)
   Genes: Ga0102493_RS03290
   KEGG R06286

22. protoheme ferro-lyase (protoporphyrin-forming) (rxn00224_c0), EC 4.99.1.1
   Protoporphyrin + Fe2+ ⇌ Heme + 2 H+  (cytosol)
   Genes: Ga0102493_RS13485
   KEGG R00310

23. protoheme IX farnesyltransferase (rxn08707_c0), EC 2.5.1.-
   H2O + Heme + Farnesyldiphosphate ⇌ PPi + H+ + hemeO  (cytosol)
   Genes: Ga0102493_RS10585
   KEGG R07411

24. hydrogenobyrinic-acid-a,c-diamide:cobalt cobalt-ligase (ADP-forming) (rxn10476_c0), EC 6.6.1.2
   H2O + ATP + Co2+ + Hydrogenobyrinate diamide ⇌ ADP + Phosphate + 2 H+ + Cob(II)yrinate diamide  (cytosol)
   Genes: Ga0102493_RS10650 or Ga0102493_RS05400
   KEGG R05227

25. S-Adenosyl-L-methionine:uroporphyrin-III C-methyltransferase (rxn02056_c0), EC 4.99.1.4
   2 H+ + Siroheme ⇌ Sirohydrochlorin + Fe2+  (cytosol)
   Genes: Ga0102493_RS11450
   KEGG R02864

26. Fe(II):oxygen oxidoreductase (rxn00056_c0), EC 1.16.3.1
   O2 + 4 H+ + 4 Fe2+ ⇌ 2 H2O + 4 fe3  (cytosol)
   Genes: Ga0102493_RS03520
   KEGG R00078

27. Nicotinate-nucleotide:dimethylbenzimidazole phospho-D-ribosyltransferase (rxn02897_c0), EC 2.4.2.21
   Nicotinate ribonucleotide + Dimethylbenzimidazole → H+ + Niacin + alpha-Ribazole 5'-phosphate  (cytosol)
   KEGG R04148

28. alpha-ribazole 5-phosphate phosphatase (rxn03150_c0), EC 3.1.3.73
   H2O + alpha-Ribazole 5'-phosphate → Phosphate + alpha-Ribazole  (cytosol)
   KEGG R04594

29. Adenosylcobalamin 5'-phosphate synthase (rxn03538_c0), EC 2.7.8.26
   alpha-Ribazole + Adenosylcobinamide-GDP → H+ + GMP + Calomide  (cytosol)
   KEGG R05223

30. ATP:cobinamide Cobeta-adenosyltransferase (rxn05029_c0), EC 2.5.1.17
   ATP + H+ + Cobinamide → Triphosphate + Adenosyl cobinamide  (cytosol)
   KEGG R07268

31. Adenosyl cobinamide kinase (rxn03536_c0), EC 2.7.1.156
   ATP + Adenosyl cobinamide → ADP + H+ + Adenosyl cobinamide phosphate  (cytosol)
   KEGG R05221

32. Adenosyl cobinamide phosphate guanyltransferase (rxn03537_c0), EC 2.7.7.62
   GTP + Adenosyl cobinamide phosphate → PPi + H+ + Adenosylcobinamide-GDP  (cytosol)
   KEGG R05222

33. S-Adenosyl-L-methionine:uroporphyrin-III C-methyltransferase (rxn02774_c0), EC 1.3.1.76
   NAD + Precorrin 2 → NADH + 2 H+ + Sirohydrochlorin  (cytosol)
   KEGG R03947